AGORA2 Escherichia coli P0299438 2: Cholesterol metabolism
Organism: Escherichia coli P0299438 2
4 reactions and 3 genes.

- Dimethylallyl diphosphate + Isopentenyl diphosphate -> Geranyl diphosphate + Diphosphate in the cytosol. Dimethylallyltranstransferase (EC 2.5.1.1), encoded by unknown gene and ECP02994382_RS16690 and ECP02994382_RS06365 and unknown gene.
- Geranyl diphosphate + Isopentenyl diphosphate -> Farnesyl diphosphate + Diphosphate in the cytosol. Geranyltranstransferase (EC 2.5.1.10), encoded by unknown gene and ECP02994382_RS06365 and unknown gene and ECP02994382_RS16690.
- Farnesyl diphosphate + Isopentenyl diphosphate -> 2-trans,6-trans,10-trans-geranylgeranyl diphosphate(3-) + Diphosphate in the cytosol. Farnesyltranstransferase (EC 2.5.1.29), encoded by ECP02994382_RS16690.
- Farnesyl diphosphate + Isopentenyl diphosphate -> Diphosphate + trans,trans,cis-Geranylgeranyl diphosphate in the cytosol. Farnesyltranstransferase (Trans, Trans, Cis-Geranylgeranyl Diphosphate-Generating) (EC 2.5.1.-), encoded by ECP02994382_RS24175.

Genes: ECP02994382_RS16690, ECP02994382_RS06365, ECP02994382_RS24175